AGORA 1.03 Staphylococcus sciuri subsp. sciuri Z8: Butanoate metabolism
Organism: Staphylococcus sciuri subsp. sciuri Z8
5 reactions and 4 genes.

1. acyl-CoA dehydrogenase (butanoyl-CoA), EC 1.3.1.44, 1.3.1.9, 1.3.99.2
   crotonoyl-CoA(4-) + H+ + NADH <=> Butanoyl-CoA + NAD+  (cytosol)
   Genes: g.244081.CDS.2228

2. R R butanediol dehydrogenase, EC 1.1.1.4
   R R 2 3 Butanediol + NAD+ <=> (R)-Acetoin + H+ + NADH  (cytosol)
   Genes: g.244081.CDS.595

3. Butyrate kinase, reversible, EC 2.7.2.7
   ATP + butyrate <=> ADP + Butanoyl phosphate  (cytosol)
   Genes: g.244081.CDS.707

4. malate decarboxylating oxidoreductase (decarboxylating), EC 1.1.1.83
   D-Malate + NAD+ => CO2 + NADH + pyruvate  (cytosol)
   Genes: g.244081.CDS.1660 and g.244081.CDS.1660

5. (S,S)-Butane-2,3-diol:NAD+ oxidoreductase
   (S,S)-2,3-Butanediol + NAD+ <=> (S)-Acetoin + H+ + NADH  (cytosol)
   Genes: g.244081.CDS.595